One subsystem of bin2.fa_assembly.RAST.mdl (vicru93/Community-scale-metabolic-modelling-in-AD), a genome-scale metabolic model of an organism or community that the file does not name: 13 reactions and 24 genes.
The model file names no subsystems; reactions are grouped by the subsystem or pathway that their identifiers have in BiGG, VMH, KEGG or MetaCyc, so a group may be only a fragment of its pathway.

reaction | equation | compartment | EC | gene rule | PMID
ATP:shikimate 3-phosphotransferase | ATP + Shikimate → ADP + H+ + 3-phosphoshikimate | cytosol | 2.7.1.71 | bin2.fa_assembly.RAST.CDS.54_mRNA and bin2.fa_assembly.RAST.CDS.54 | -
Phosphoenolpyruvate:3-phosphoshikimate 5-O-(1-carboxyvinyl)-transferase | Phosphoenolpyruvate + 3-phosphoshikimate ⇌ Phosphate + 5-O--1-Carboxyvinyl-3-phosphoshikimate | cytosol | 2.5.1.19 | bin2.fa_assembly.RAST.CDS.1325_mRNA and bin2.fa_assembly.RAST.CDS.1325 | -
5-O-(1-Carboxyvinyl)-3-phosphoshikimate phosphate-lyase (chorismate-forming) | 5-O--1-Carboxyvinyl-3-phosphoshikimate → Phosphate + Chorismate | cytosol | 4.2.3.5 | bin2.fa_assembly.RAST.CDS.53 and bin2.fa_assembly.RAST.CDS.53_mRNA | -
Chorismate pyruvatemutase | Chorismate → Prephenate | cytosol | 5.4.99.5 | bin2.fa_assembly.RAST.CDS.1339_mRNA and bin2.fa_assembly.RAST.CDS.1339 | -
Prephenate:NAD+ oxidoreductase(decarboxylating) | NAD + Prephenate → NADH + CO2 + p-hydroxyphenylpyruvate | cytosol | 1.3.1.12 | (bin2.fa_assembly.RAST.CDS.1326_mRNA and bin2.fa_assembly.RAST.CDS.1326) or (bin2.fa_assembly.RAST.CDS.1325_mRNA and bin2.fa_assembly.RAST.CDS.1325) | -
Prephenate:NADP+ oxidoreductase(decarboxylating) | NADP + Prephenate → NADPH + CO2 + p-hydroxyphenylpyruvate | cytosol | 1.3.1.13 | bin2.fa_assembly.RAST.CDS.1326_mRNA and bin2.fa_assembly.RAST.CDS.1326 | -
L-arogenate:2-oxoglutarate aminotransferase | Oxaloacetate + Pretyrosine ⇌ L-Aspartate + Prephenate | cytosol | 2.6.1.57, 2.6.1.78 | bin2.fa_assembly.RAST.CDS.1482 or bin2.fa_assembly.RAST.CDS.987 | -
prephenate hydro-lyase (decarboxylating; phenylpyruvate-forming) | H+ + Prephenate → H2O + CO2 + Phenylpyruvate | cytosol | 4.2.1.91, 4.2.1.51 | - | -
Shikimate:NADP+ 3-oxidoreductase | NADP + Shikimate ⇌ NADPH + H+ + 3-Dehydroshikimate | cytosol | 1.1.1.282, 1.1.1.25 | bin2.fa_assembly.RAST.CDS.50_mRNA and bin2.fa_assembly.RAST.CDS.50 | -
N-(5-Phospho-D-ribosyl)anthranilate:pyrophosphate phosphoribosyl-transferase | Anthranilate + PRPP → PPi + H+ + N-5-phosphoribosyl-anthranilate | cytosol | 2.4.2.18 | bin2.fa_assembly.RAST.CDS.2345_mRNA and bin2.fa_assembly.RAST.CDS.2345 | -
Phosphoenolpyruvate:D-erythrose-4-phosphate C-(1-carboxyvinyl)transferase (phosphate hydrolysing, 2-carboxy-2-oxoethyl-forming) | H2O + Phosphoenolpyruvate + D-Erythrose4-phosphate → Phosphate + DAHP | cytosol | 4.1.2.15, 2.5.1.54 | bin2.fa_assembly.RAST.CDS.444 and bin2.fa_assembly.RAST.CDS.1327 and bin2.fa_assembly.RAST.CDS.1327_mRNA and bin2.fa_assembly.RAST.CDS.444_mRNA | -
2-Dehydro-3-deoxy-D-arabino-heptonate 7-phosphate phosphate-lyase (cyclyzing) | DAHP → Phosphate + 5-Dehydroquinate | cytosol | 4.2.3.4 | bin2.fa_assembly.RAST.CDS.55 and bin2.fa_assembly.RAST.CDS.55_mRNA | -
3-Dehydroquinate hydro-lyase | 5-Dehydroquinate → H2O + 3-Dehydroshikimate | cytosol | 4.2.1.10 | bin2.fa_assembly.RAST.CDS.1714 and bin2.fa_assembly.RAST.CDS.1714_mRNA | -

Genes: bin2.fa_assembly.RAST.CDS.54_mRNA, bin2.fa_assembly.RAST.CDS.54, bin2.fa_assembly.RAST.CDS.1326_mRNA, bin2.fa_assembly.RAST.CDS.1326, bin2.fa_assembly.RAST.CDS.1325_mRNA, bin2.fa_assembly.RAST.CDS.1325, bin2.fa_assembly.RAST.CDS.55, bin2.fa_assembly.RAST.CDS.55_mRNA, bin2.fa_assembly.RAST.CDS.1339_mRNA, bin2.fa_assembly.RAST.CDS.1339, bin2.fa_assembly.RAST.CDS.50_mRNA, bin2.fa_assembly.RAST.CDS.50, bin2.fa_assembly.RAST.CDS.53, bin2.fa_assembly.RAST.CDS.53_mRNA, bin2.fa_assembly.RAST.CDS.1482, bin2.fa_assembly.RAST.CDS.987, bin2.fa_assembly.RAST.CDS.2345_mRNA, bin2.fa_assembly.RAST.CDS.2345, bin2.fa_assembly.RAST.CDS.1714, bin2.fa_assembly.RAST.CDS.1714_mRNA, bin2.fa_assembly.RAST.CDS.444, bin2.fa_assembly.RAST.CDS.1327, bin2.fa_assembly.RAST.CDS.1327_mRNA, bin2.fa_assembly.RAST.CDS.444_mRNA

Subsystem: Phenylalanine, tyrosine and tryptophan biosynthesis